Mycoplasma_L_sp__MAG_02__testmultiplegenomes_RAST_fbamodel_SEED_model (TheMEMOLab/SalmonMicrobialGenomeAtlas_SMGA), a genome-scale metabolic model of an organism or community that the file does not name: subsystems with one or two reactions
The model file names no subsystems; reactions are grouped by the subsystem or pathway that their identifiers have in BiGG, VMH, KEGG or MetaCyc, so a group may be only a fragment of its pathway.

1. diphosphate phosphohydrolase, EC 3.6.1.1
   H2O + PPi => 2 Phosphate + H+  (cytosol_0)
   Genes: Mycoplasma_L_sp._MAG_02__testmultiplegenomes.RAST.CDS.753 or Mycoplasma_L_sp._MAG_02__testmultiplegenomes.RAST.CDS.754
Subsystem: (aminomethyl)phosphonate degradation

1. sn-Glycerol-3-phosphate:NADP+ 2-oxidoreductase, EC 1.1.1.94
   NADP + Glycerol-3-phosphate <=> NADPH + H+ + Glycerone-phosphate  (cytosol_0)
   Genes: Mycoplasma_L_sp._MAG_02__testmultiplegenomes.RAST.CDS.145
2. sn-Glycerol-3-phosphate:NAD+ 2-oxidoreductase, EC 1.1.1.8, 1.1.1.94
   NAD + Glycerol-3-phosphate <=> NADH + H+ + Glycerone-phosphate  (cytosol_0)
   Genes: Mycoplasma_L_sp._MAG_02__testmultiplegenomes.RAST.CDS.145
Subsystem: Glycerophospholipid metabolism

1. ATP:riboflavin 5'-phosphotransferase, EC 2.7.1.26
   ATP + Riboflavin <=> ADP + FMN + H+  (cytosol_0)
   Genes: Mycoplasma_L_sp._MAG_02__testmultiplegenomes.RAST.CDS.222
2. ATP:FMN adenylyltransferase, EC 2.7.7.2
   ATP + FMN => PPi + FAD  (cytosol_0)
   Genes: Mycoplasma_L_sp._MAG_02__testmultiplegenomes.RAST.CDS.222
Subsystem: Riboflavin metabolism

1. ATP:D-tagatose-6-phosphate 1-phosphotransferase, EC 2.7.1.11, 2.7.1.144, 2.7.1.56
   ATP + D-Tagatose 6-phosphate <=> ADP + H+ + D-Tagatose 1,6-biphosphate  (cytosol_0)
   Genes: Mycoplasma_L_sp._MAG_02__testmultiplegenomes.RAST.CDS.603
2. UDPglucose 4-epimerase, EC 5.1.3.2
   UDP-glucose <=> UDP-galactose  (cytosol_0)
   Genes: Mycoplasma_L_sp._MAG_02__testmultiplegenomes.RAST.CDS.538 or Mycoplasma_L_sp._MAG_02__testmultiplegenomes.RAST.CDS.539 or Mycoplasma_L_sp._MAG_02__testmultiplegenomes.RAST.CDS.540
Subsystem: Galactose metabolism

1. propanoyl CoA formate C propanoyltransferase, EC 2.3.1.-, 2.3.1.54
   CoA + 2-Oxobutyrate <=> Formate + Propionyl-CoA  (cytosol_0)
   Genes: Mycoplasma_L_sp._MAG_02__testmultiplegenomes.RAST.CDS.129 or Mycoplasma_L_sp._MAG_02__testmultiplegenomes.RAST.CDS.125 or Mycoplasma_L_sp._MAG_02__testmultiplegenomes.RAST.CDS.127 or Mycoplasma_L_sp._MAG_02__testmultiplegenomes.RAST.CDS.126 or Mycoplasma_L_sp._MAG_02__testmultiplegenomes.RAST.CDS.128 or Mycoplasma_L_sp._MAG_02__testmultiplegenomes.RAST.CDS.124
Subsystem: Propanoate metabolism

1. Superoxide:superoxide oxidoreductase, EC 1.15.1.1
   O2 + H2O2 => 2 H+ + 2 O2-  (cytosol_0)
   Genes: Mycoplasma_L_sp._MAG_02__testmultiplegenomes.RAST.CDS.697
Subsystem: superoxide radicals degradation

1. D-Fructose 1-phosphate D-glyceraldehyde-3-phosphate-lyase, EC 4.1.2.13
   D-fructose-1-phosphate <=> Glycerone-phosphate + D-Glyceraldehyde  (cytosol_0)
   Genes: Mycoplasma_L_sp._MAG_02__testmultiplegenomes.RAST.CDS.648 or Mycoplasma_L_sp._MAG_02__testmultiplegenomes.RAST.CDS.649
Subsystem: Fructose and mannose metabolism

1. F1 ATPase, EC 3.6.3.14, 7.1.2.2
   ADP [cytosol_0] + Phosphate [cytosol_0] + 4 H+ [extracellular_0] <=> H2O [cytosol_0] + ATP [cytosol_0] + 3 H+ [cytosol_0]
   Genes: Mycoplasma_L_sp._MAG_02__testmultiplegenomes.RAST.CDS.1112 and (Mycoplasma_L_sp._MAG_02__testmultiplegenomes.RAST.CDS.480 or Mycoplasma_L_sp._MAG_02__testmultiplegenomes.RAST.CDS.481) and Mycoplasma_L_sp._MAG_02__testmultiplegenomes.RAST.CDS.1111
Subsystem: ATP biosynthesis

1. ATP:Sedoheptulose 7-phosphate 1-phosphotransferase, EC 2.7.1.11
   ATP + Sedoheptulose7-phosphate => ADP + H+ + Sedoheptulose 1,7-bisphosphate  (cytosol_0)
   Genes: Mycoplasma_L_sp._MAG_02__testmultiplegenomes.RAST.CDS.603
Subsystem: sedoheptulose bisphosphate bypass

1. Acetyl-CoA:formate C-acetyltransferase, EC 2.3.1.54
   CoA + Pyruvate => Acetyl-CoA + Formate  (cytosol_0)
   Genes: Mycoplasma_L_sp._MAG_02__testmultiplegenomes.RAST.CDS.129 or Mycoplasma_L_sp._MAG_02__testmultiplegenomes.RAST.CDS.128 or Mycoplasma_L_sp._MAG_02__testmultiplegenomes.RAST.CDS.124 or Mycoplasma_L_sp._MAG_02__testmultiplegenomes.RAST.CDS.127 or Mycoplasma_L_sp._MAG_02__testmultiplegenomes.RAST.CDS.125 or Mycoplasma_L_sp._MAG_02__testmultiplegenomes.RAST.CDS.126
Subsystem: Pyruvate metabolism

1. rxn46184_c0, EC 1.2.7.12
   H2O + Formyl-methanofurans + 2 Oxidizedferredoxin <=> CO2 + H+ + Methanofurans + 2 Reducedferredoxin  (cytosol_0)
   Genes: Mycoplasma_L_sp._MAG_02__testmultiplegenomes.RAST.CDS.27 or Mycoplasma_L_sp._MAG_02__testmultiplegenomes.RAST.CDS.28
Subsystem: methanogenesis from H2 and CO2

1. 2 Oxoglutarate dehydrogenase complex, EC 1.2.1.M9, 1.2.4.2, 1.8.1.4
   NAD + 2-Oxoglutarate + CoA => Succinyl-CoA + NADH + CO2  (cytosol_0)
   Genes: unknown gene
Subsystem: superpathway of cytosolic glycolysis (plants), pyruvate dehydrogenase and TCA cycle

1. carbamate hydro-lyase, EC 3.5.1.110, 4.2.1.104
   2 H+ + Carbamate => CO2 + NH3  (cytosol_0)
   Genes: unknown gene
Subsystem: Nitrogen metabolism

1. L glutamine D fructose 6 phosphate isomerase deaminating, EC 2.6.1.16
   L-Glutamine + D-fructose-6-phosphate <=> L-Glutamate + D-Glucosamine phosphate  (cytosol_0)
   Genes: Mycoplasma_L_sp._MAG_02__testmultiplegenomes.RAST.CDS.275 or Mycoplasma_L_sp._MAG_02__testmultiplegenomes.RAST.CDS.276
2. Carbon dioxide ammonia ligase ADP forming carbamate phosphorylating, EC 6.3.4.16, 6.3.4.16-
   H2O + 2 ATP + CO2 + NH3 => 2 ADP + Phosphate + 3 H+ + Carbamoylphosphate  (cytosol_0)
   Genes: Mycoplasma_L_sp._MAG_02__testmultiplegenomes.RAST.CDS.288 or Mycoplasma_L_sp._MAG_02__testmultiplegenomes.RAST.CDS.286
Subsystem: Alanine, aspartate and glutamate metabolism

1. UTP:alpha-D-glucose-1-phosphate uridylyltransferase, EC 2.7.7.9
   UTP + Glucose-1-phosphate => PPi + UDP-glucose  (cytosol_0)
   Genes: Mycoplasma_L_sp._MAG_02__testmultiplegenomes.RAST.CDS.711
Subsystem: Pentose and glucuronate interconversions

1. ATP L methionine S adenosyltransferase, EC 2.5.1.6
   H2O + ATP + L-Methionine => Phosphate + PPi + S-Adenosyl-L-methionine + H+  (cytosol_0)
   Genes: Mycoplasma_L_sp._MAG_02__testmultiplegenomes.RAST.CDS.681 or Mycoplasma_L_sp._MAG_02__testmultiplegenomes.RAST.CDS.683 or Mycoplasma_L_sp._MAG_02__testmultiplegenomes.RAST.CDS.682
2. S-Adenosyl-L-homocysteine hydrolase, EC 3.3.1.1
   H2O + S-Adenosyl-homocysteine => Adenosine + Homocysteine  (cytosol_0)
   Genes: unknown gene
Subsystem: Cysteine and methionine metabolism

1. 6-Amino-2-oxohexanoate cyclation
   2-Oxo-6-aminocaproate => H2O + H+ + delta1-Piperideine-2-carboxylate  (cytosol_0)
   Genes: unknown gene
Subsystem: Lysine degradation

1. Farnesyl diphosphate Isopentenyl diphosphate farnesyl cistransferase, EC 2.5.1.-
   Isopentenyldiphosphate + Farnesyldiphosphate => PPi + H+ + trans,trans,cis-Geranylgeranyl diphosphate  (cytosol_0)
   Genes: Mycoplasma_L_sp._MAG_02__testmultiplegenomes.RAST.CDS.528 or Mycoplasma_L_sp._MAG_02__testmultiplegenomes.RAST.CDS.527
Subsystem: rubber biosynthesis

1. L cysteinylglycine dipeptidase, EC 3.4.11.1, 3.4.11.2, 3.4.11.23
   H2O + Cys-Gly <=> Glycine + L-Cysteine  (cytosol_0)
   Genes: Mycoplasma_L_sp._MAG_02__testmultiplegenomes.RAST.CDS.904 or Mycoplasma_L_sp._MAG_02__testmultiplegenomes.RAST.CDS.69 or (Mycoplasma_L_sp._MAG_02__testmultiplegenomes.RAST.CDS.1086 or Mycoplasma_L_sp._MAG_02__testmultiplegenomes.RAST.CDS.1084 or Mycoplasma_L_sp._MAG_02__testmultiplegenomes.RAST.CDS.1085)
2. glutathione gamma glutamylaminopeptidase, EC 2.3.2.2, 3.4.19.13
   Cys-Gly + L-Glutamate => H2O + GSH  (cytosol_0)
   Genes: unknown gene
Subsystem: Glutathione metabolism

1. 2-Oxo-4-methyl-3-carboxypentanoate decarboxylation
   H+ + 2-isopropyl-3-oxosuccinate => CO2 + 4MOP  (cytosol_0)
   Genes: unknown gene
Subsystem: Valine, leucine and isoleucine biosynthesis

1. rxn02989
   2-Amino-3-carboxymuconate semialdehyde => H2O + Quinolinate  (cytosol_0)
   Genes: unknown gene
Subsystem: Tryptophan metabolism

1. 1-Deoxy-D-xylulose-5-phosphate pyruvate-lyase (carboxylating), EC 2.2.1.7
   Pyruvate + H+ + Glyceraldehyde3-phosphate => CO2 + 1-deoxy-D-xylulose5-phosphate  (cytosol_0)
   Genes: Mycoplasma_L_sp._MAG_02__testmultiplegenomes.RAST.CDS.32 or Mycoplasma_L_sp._MAG_02__testmultiplegenomes.RAST.CDS.33
2. ATP thiamine diphosphotransferase, EC 2.7.6.2
   Thiamin + ATP => H+ + AMP + TPP  (cytosol_0)
   Genes: unknown gene
Subsystem: Thiamine metabolism

1. RXN-8243
   H2O2 + 2-Oxo-6-aminocaproate => H2O + CO2 + 5-Aminopentanoate  (cytosol_0)
   Genes: unknown gene
Subsystem: L-lysine degradation VII

1. rxn43581_c0, EC 1.17.7.3
   H2O + 1-Hydroxy-2-methyl-2-butenyl 4-diphosphate + Oxidized-flavodoxins <=> 2 H+ + 2-C-methyl-D-erythritol2-4-cyclodiphosphate + Reduced-flavodoxins  (cytosol_0)
   Genes: Mycoplasma_L_sp._MAG_02__testmultiplegenomes.RAST.CDS.90
Subsystem: methylerythritol phosphate pathway I

1. Fe2 plus NAD plus oxidoreductase, EC 1.16.1.7
   2 Fe2+ + NAD + H+ <=> 2 fe3 + NADH  (cytosol_0)
   Genes: unknown gene
Subsystem: iron reduction and absorption

1. ATP:glycerol 3-phosphotransferase, EC 2.7.1.30
   ATP + Glycerol => Glycerol-3-phosphate + ADP + H+  (cytosol_0)
   Genes: unknown gene
Subsystem: Glycerolipid metabolism

1. ATP:pyridoxal 5'-phosphotransferase, EC 2.7.1.35
   ATP + Pyridoxal => Pyridoxal phosphate + ADP + H+  (cytosol_0)
   Genes: unknown gene
Subsystem: Vitamin B6 metabolism

1. heptosyltransferase I (LPS core synthesis), EC 2.4.-.-
   3 H+ + kdo2-lipid a + ADP-L-glycero-D-manno-heptose => ADP + heptosyl-kdo2-lipidA  (cytosol_0)
   Genes: unknown gene
2. heptosyltransferase II (LPS core synthesis), EC 2.-.-.-
   heptosyl-kdo2-lipidA + ADP-L-glycero-D-manno-heptose => ADP + heptosyl-heptosyl-kdo2-lipidA  (cytosol_0)
   Genes: unknown gene
Subsystem: Lipid A-core biosynthesis (E. coli K-12)

1. 1,4-dihydroxy-2-naphthoate octaprenyltransferase, EC 2.5.1.74
   1-4-Dihydroxy-2-naphthoate + Farnesylfarnesylgeraniol => PPi + 2-Demethylmenaquinol 8 + CO2  (cytosol_0)
   Genes: unknown gene
2. S-adenosylmethione:2-demthylmenaquinole methyltransferase (menaquinone 8), EC 2.1.1.163
   2-Demethylmenaquinol 8 + S-Adenosyl-L-methionine => S-Adenosyl-homocysteine + H+ + Menaquinol 8  (cytosol_0)
   Genes: unknown gene
Subsystem: superpathway of chorismate metabolism

1. CoA:apo-[acyl-carrier-protein] pantetheinephosphotransferase, EC 2.7.8.-, 2.7.8.7
   CoA + apo-ACP => ACP + Adenosine 3-5-bisphosphate  (cytosol_0)
   Genes: unknown gene
Subsystem: Pantothenate and CoA biosynthesis

1. S-adenosyl-L-methionine:sarcosine N-methyltransferase, EC 2.1.1.-, 2.1.1.156, 2.1.1.157
   S-Adenosyl-homocysteine + H+ + Dimethylglycine => Sarcosine + S-Adenosyl-L-methionine  (cytosol_0)
   Genes: unknown gene
Subsystem: glycine betaine biosynthesis IV (from glycine)